One subsystem of AGORA2 Blautia gnavus ERR171257, a genome-scale metabolic model of Blautia gnavus ERR171257, version 2.01: 3 reactions and 2 genes.

1. Guanine Phosphoribosyltransferase, EC 2.4.2.22, 2.4.2.7, 2.4.2.8
   Guanine + 5-Phospho-alpha-D-ribose 1-diphosphate => GMP + Diphosphate  (cytosol)
   Genes: ERR171257.contigs.RAST.CDS.851

2. Hypoxanthine Phosphoribosyltransferase (Hypoxanthine), EC 2.4.2.8
   Hypoxanthine + 5-Phospho-alpha-D-ribose 1-diphosphate => IMP + Diphosphate  (cytosol)
   Genes: ERR171257.contigs.RAST.CDS.851

3. uracil phosphoribosyltransferase, EC 2.4.2.9
   5-Phospho-alpha-D-ribose 1-diphosphate + uracil => Diphosphate + UMP  (cytosol)
   Genes: ERR171257.contigs.RAST.CDS.2075 and unknown gene

Genes: ERR171257.contigs.RAST.CDS.851, ERR171257.contigs.RAST.CDS.2075

Subsystem: Nucleotide salvage pathway